Model Exported from COBRA Toolbox (emilpaulitz/PCM): ABA precursors
Organism: Arabidopsis thaliana
5 reactions and 1 gene.

1. violaxanthin-neoxanthin isomerase (epoxide-opening), EC 5.3.99.9
   Violaxanthin <=> neoxanthin  (chloroplast)

2. rxn04758, EC 1.14.15.24
   neoxanthin <=> 9'-cis-Neoxanthin  (chloroplast)
   Genes: lcl_NC_035447.2_prot_XP_022013315.1_4617

3. 9'-cis-Neoxanthin:9-cis-epoxycarotenoid dioxygenase, EC 1.13.11.51
   O2, oxygen + 9'-cis-Neoxanthin <=> Xanthoxin + C25-Allenic-apo-aldehyde  (chloroplast)

4. Xanthoxin transporter, precursor for ABA production
   Xanthoxin [chloroplast] => Xanthoxin [cytosol]
   Note: 10.1073/pnas.2502160122

Boundary reactions, chloroplast, leaves the system: C25-Allenic-apo-aldehyde.